Cardiolipin Biosynthesis CL(a-13:0/a-13:0/i-18:0/i-24:0)[rac] (SMP0588995)

Organism: Rattus norvegicus
Category: Metabolite Pathway / Metabolic
Propagated by homology from SMP0356389

Description:
Cardiolipin (CL) is an important component of the inner mitochondrial membrane where it constitutes about 20% of the total lipid composition. It is essential for the optimal function of numerous enzymes that are involved in mitochondrial energy metabolism (Wikipedia). Cardiolipin biosynthesis occurs mainly in the mitochondria, but there also exists an alternative synthesis route for CDP-diacylglycerol that takes place in the endoplasmic reticulum. This second route may supplement this pathway. All membrane-localized enzymes are coloured dark green in the image. First, dihydroxyacetone phosphate (or glycerone phosphate) from glycolysis is used by the cytosolic enzyme glycerol-3-phosphate dehydrogenase [NAD(+)] to synthesize sn-glycerol 3-phosphate. Second, the mitochondrial outer membrane enzyme glycerol-3-phosphate acyltransferase esterifies an acyl-group to the sn-1 position of sn-glycerol 3-phosphate to form 1-acyl-sn-glycerol 3-phosphate (lysophosphatidic acid or LPA). Third, the enzyme 1-acyl-sn-glycerol-3-phosphate acyltransferase converts LPA into phosphatidic acid (PA or 1,2-diacyl-sn-glycerol 3-phosphate) by esterifying an acyl-group to the sn-2 position of the glycerol backbone. PA is then transferred to the inner mitochondrial membrane to continue cardiolipin synthesis. Fourth, magnesium-dependent phosphatidate cytidylyltransferase catalyzes the conversion of PA into CDP-diacylglycerol. Fifth, CDP-diacylglycerol--glycerol-3-phosphate 3-phosphatidyltransferase synthesizes phosphatidylglycerophosphate (PGP). Sixth, phosphatidylglycerophosphatase and protein-tyrosine phosphatase dephosphorylates PGP to form phosphatidylglycerol (PG). Last, cardiolipin synthase catalyzes the synthesis of cardiolipin by transferring a phosphatidyl group from a second CDP-diacylglycerol to PG. It requires a divalent metal cation cofactor.

References:
PMID 15057822, PMID 22673903, PMID 15489334, PMID 15632090